Skeletal Muscle ['T1(81429)'] (ACabbia/tissueModels-distance): Purine metabolism
Organism: an organism or community that the file does not name
5 reactions and 7 genes.
The model file names no subsystems; reactions are grouped by the subsystem or pathway that their identifiers have in BiGG, VMH, KEGG or MetaCyc, so a group may be only a fragment of its pathway.

reaction | equation | compartment | EC | gene rule | PMID
adenosine kinase, mitochondrial | adenosine + ATP(4-) => ADP(3-) + AMP(2-) + H+ | mitochondrion | 2.7.1.20, 2.7.1.74 | - | -
adenylate kinase, mitochondrial | AMP(2-) + ATP(4-) <=> 2 ADP(3-) | mitochondrion | 2.7.4.3 | HGNC:362 or HGNC:363 | -
deoxyadenosine kinase | ATP(4-) + 2'-deoxyadenosine => ADP(3-) + dAMP(2-) + H+ | cytoplasm | 2.7.1.145, 2.7.1.74, 2.7.1.76 | - | -
nucleoside-diphosphate kinase (ATP:IDP) | ATP(4-) + IDP(3-) <=> ADP(3-) + ITP(3-) | cytoplasm | 2.7.4.6 | HGNC:20461 or HGNC:20567 or (HGNC:7849 and HGNC:7850) or HGNC:7851 | -
nucleoside-diphosphate kinase (ATP:dUDP), nuclear | ATP(4-) + dUDP(3-) <=> ADP(3-) + dUTP | nucleus | 2.7.4.6 | HGNC:7849 and HGNC:7850 | -

Genes: HGNC:362, HGNC:363, HGNC:7849, HGNC:7850, HGNC:20461, HGNC:20567, HGNC:7851